One subsystem of SRR9220399.asm1 (Gibbons-Lab/2021_microbiome_course_data), a genome-scale metabolic model of an organism or community that the file does not name: 5 reactions and 9 genes.
The model file names no subsystems; reactions are grouped by the subsystem or pathway that their identifiers have in BiGG, VMH, KEGG or MetaCyc, so a group may be only a fragment of its pathway.

1. L-Tryptophan decarboxy-lyase, EC 4.1.1.28
   H+ + L-Tryptophan → CO2 + Tryptamine cytosol  (cytosol)
   Rhea 30339, 30340; KEGG R00685; MetaNetX MNXR101250

2. Tryptamine:oxygen oxidoreductase(deaminating)(flavin-containing), EC 1.4.3.21, 1.4.3.22, 1.4.3.4, 1.4.3.5, 1.4.3.6, 1.5.3.17
   H2O + O2 + Tryptamine cytosol → Hydrogen peroxide + Indole 3 acetaldehyde + Ammonium  (cytosol)
   Genes: k141_184_17
   KEGG R02173; MetaNetX MNXR104952

3. Aldehyde dehydrogenase (indole-3-acetaldehyde, NAD), EC 1.2.1.3
   H2O + Indole 3 acetaldehyde + Nicotinamide adenine dinucleotide → 2 H+ + Indole 3 acetate + Nicotinamide adenine dinucleotide - reduced  (cytosol)
   Genes: k141_229_47 or k141_24_30 or k141_69_175
   Rhea 30867, 30868; KEGG R02678; MetaNetX MNXR95744

4. ODH2E
   2 Oxoadipate + Coenzyme A + Nicotinamide adenine dinucleotide → CO2 + Glutaryl-CoA mitochondria + Nicotinamide adenine dinucleotide - reduced  (cytosol)
   Genes: k141_80_22

5. Tryptophan transaminase, EC 2.6.1.27
   2-Oxoglutarate + L-Tryptophan ⇌ L-Glutamate + Indolepyruvate  (cytosol)
   Genes: k141_186_14 or k141_186_86 or k141_203_70 or k141_51_20
   Rhea 14093, 14094; KEGG R00684; MetaNetX MNXR104947

Subsystem: Tryptophan metabolism